ecYeast9-integrated (HanhanXioyoge/ECOMAP): Transport (part 35 of 38)
Organism: Saccharomyces cerevisiae S288C
5252 reactions and 573 genes.
The model file names no subsystems; reactions are grouped by the subsystem or pathway that their identifiers have in BiGG, VMH, KEGG or MetaCyc, so a group may be only a fragment of its pathway.

4477. polyphosphate transport, c-n (reversible)
   H+ [nucleus] + polyphosphate [nucleus] => H+ [cytoplasm] + polyphosphate [cytoplasm]

4478. polyphosphate phosphohydrolase, v (reversible), EC 3.6.1.10, 3.6.1.11
   H+ [vacuole] + 2 phosphate [vacuole] + 0.00807366 prot_P38698 [cytoplasm] => H2O [vacuole] + polyphosphate [vacuole]
   Genes: PPX1 [YHR201C]

4479. polyphosphate phosphohydrolase, v (reversible), EC 3.6.1.10, 3.6.1.11
   H+ [vacuole] + 2 phosphate [vacuole] + 0.0140401 prot_Q04119 [cytoplasm] => H2O [vacuole] + polyphosphate [vacuole]
   Genes: PPN1 [YDR452W]

4480. polyphosphate phosphohydrolase, m (reversible), EC 3.6.1.10, 3.6.1.11
   H+ [mitochondrion] + 2 phosphate [mitochondrion] + 0.00807366 prot_P38698 [cytoplasm] => H2O [mitochondrion] + polyphosphate [mitochondrion]
   Genes: PPX1 [YHR201C]

4481. polyphosphate phosphohydrolase, m (reversible), EC 3.6.1.10, 3.6.1.11
   H+ [mitochondrion] + 2 phosphate [mitochondrion] + 0.0140401 prot_Q04119 [cytoplasm] => H2O [mitochondrion] + polyphosphate [mitochondrion]
   Genes: PPN1 [YDR452W]

4482. polyphosphate phosphohydrolase, n (reversible), EC 3.6.1.10, 3.6.1.11
   H+ [nucleus] + 2 phosphate [nucleus] + 0.00807366 prot_P38698 [cytoplasm] => H2O [nucleus] + polyphosphate [nucleus]
   Genes: PPX1 [YHR201C]

4483. polyphosphate phosphohydrolase, n (reversible), EC 3.6.1.10, 3.6.1.11
   H+ [nucleus] + 2 phosphate [nucleus] + 0.0140401 prot_Q04119 [cytoplasm] => H2O [nucleus] + polyphosphate [nucleus]
   Genes: PPN1 [YDR452W]

4484. deamino-NAD diphosphatase, EC 3.6.1.22
   H2O [peroxisome] + deamido-NAD(+) [peroxisome] + 4835.11 prot_P53164 [cytoplasm] => AMP [peroxisome] + 2 H+ [peroxisome] + nicotinic acid D-ribonucleotide [peroxisome]
   Genes: NPY1 [YGL067W]

4485. nucleoside diphosphate kinase, EC 2.7.4.6
   ATP [mitochondrion] + CDP [mitochondrion] + 0.0022871 prot_P36010 [cytoplasm] => ADP [mitochondrion] + CTP [mitochondrion]
   Genes: YNK1 [YKL067W]

4486. nucleoside diphosphate kinase, EC 2.7.4.6
   ATP [mitochondrion] + dADP [mitochondrion] + 0.0022871 prot_P36010 [cytoplasm] => ADP [mitochondrion] + dATP [mitochondrion]
   Genes: YNK1 [YKL067W]

4487. nucleoside diphosphate kinase, EC 2.7.4.6
   ATP [mitochondrion] + dCDP [mitochondrion] + 0.0022871 prot_P36010 [cytoplasm] => ADP [mitochondrion] + dCTP [mitochondrion]
   Genes: YNK1 [YKL067W]

4488. nucleoside diphosphate kinase, EC 2.7.4.6
   ATP [mitochondrion] + dGDP [mitochondrion] + 0.0022871 prot_P36010 [cytoplasm] => ADP [mitochondrion] + dGTP [mitochondrion]
   Genes: YNK1 [YKL067W]

4489. nucleoside diphosphate kinase, EC 2.7.4.6
   ATP [mitochondrion] + dTDP [mitochondrion] + 0.358542 prot_P36010 [cytoplasm] => ADP [mitochondrion] + dTTP [mitochondrion]
   Genes: YNK1 [YKL067W]

4490. nucleoside diphosphate kinase, EC 2.7.4.6
   ATP [mitochondrion] + GDP [mitochondrion] + 0.0022871 prot_P36010 [cytoplasm] => ADP [mitochondrion] + GTP [mitochondrion]
   Genes: YNK1 [YKL067W]

4491. nucleoside diphosphate kinase, EC 2.7.4.6
   ATP [mitochondrion] + IDP [mitochondrion] + 0.0022871 prot_P36010 [cytoplasm] => ADP [mitochondrion] + ITP [mitochondrion]
   Genes: YNK1 [YKL067W]

4492. 1-pyrroline-5-carboxylate dehydrogenase, EC 1.2.1.88
   1-pyrroline-5-carboxylate [mitochondrion] + 2 H2O [mitochondrion] + NAD [mitochondrion] + 11.9324 prot_P07275 [cytoplasm] => H+ [mitochondrion] + L-glutamate [mitochondrion] + NADH [mitochondrion]
   Genes: PUT2 [YHR037W]

4493. 2-amino-4-hydroxy-6-hydroxymethyldihydropteridine diphosphokinase, EC 2.5.1.15, 2.7.6.3, 4.1.2.25
   2-amino-6-(hydroxymethyl)-7,8-dihydropteridin-4-ol [mitochondrion] + ATP [mitochondrion] + 11.2873 prot_P53848 [cytoplasm] => (2-amino-4-hydroxy-7,8-dihydropteridin-6-yl)methyl trihydrogen diphosphate [mitochondrion] + AMP [mitochondrion] + H+ [mitochondrion]
   Genes: FOL1 [YNL256W]

4494. dihydropteroate synthase, EC 2.5.1.15, 2.7.6.3, 4.1.2.25
   (2-amino-4-hydroxy-7,8-dihydropteridin-6-yl)methyl trihydrogen diphosphate [mitochondrion] + 4-aminobenzoate [mitochondrion] + 237.309 prot_P53848 [cytoplasm] => 7,8-dihydropteroate [mitochondrion] + diphosphate [mitochondrion]
   Genes: FOL1 [YNL256W]

4495. dihydropteroate transport (reversible)
   7,8-dihydropteroate [mitochondrion] => 7,8-dihydropteroate [cytoplasm]

4496. dihydropteroate transport
   7,8-dihydropteroate [cytoplasm] => 7,8-dihydropteroate [mitochondrion]

4497. mitochondrial alcohol dehydrogenase, EC 1.1.1.1
   acetaldehyde [mitochondrion] + H+ [mitochondrion] + NADH [mitochondrion] + 0.0126981 prot_P10127 [cytoplasm] => ethanol [mitochondrion] + NAD [mitochondrion]
   Genes: ADH4 [YGL256W]

4498. mitochondrial alcohol dehydrogenase, EC 1.1.1.1
   acetaldehyde [mitochondrion] + H+ [mitochondrion] + NADH [mitochondrion] + 0.00320397 prot_P07246 [cytoplasm] => ethanol [mitochondrion] + NAD [mitochondrion]
   Genes: ADH3 [YMR083W]

4499. aldehyde dehydrogenase (2-methylbutanol, NAD), EC 1.1.1.1
   2-methylbutanal [mitochondrion] + H+ [mitochondrion] + NADH [mitochondrion] + 0.0126981 prot_P10127 [cytoplasm] => 2-methylbutanol [mitochondrion] + NAD [mitochondrion]
   Genes: ADH4 [YGL256W]

4500. 2-methyl-1-butanol transport (reversible)
   2-methylbutanol [mitochondrion] => 2-methylbutanol [cytoplasm]

4501. 2-methyl-1-butanol transport
   2-methylbutanol [cytoplasm] => 2-methylbutanol [extracellular]

4502. 2-methyl-1-butanol transport (reversible)
   2-methylbutanol [extracellular] => 2-methylbutanol [cytoplasm]

4503. 2-methyl-1-butanol transport
   2-methylbutanol [cytoplasm] => 2-methylbutanol [mitochondrion]

4504. aldehyde dehydrogenase (2-methylbutanol, NAD), EC 1.1.1.1
   2-methylbutanal [mitochondrion] + H+ [mitochondrion] + NADH [mitochondrion] + 0.00681281 prot_P07246 [cytoplasm] => 2-methylbutanol [mitochondrion] + NAD [mitochondrion]
   Genes: ADH3 [YMR083W]

4505. aldehyde dehydrogenase (2-phenylethanol, NAD), EC 1.1.1.1
   H+ [mitochondrion] + NADH [mitochondrion] + phenylacetaldehyde [mitochondrion] + 0.0126981 prot_P10127 [cytoplasm] => 2-phenylethanol [mitochondrion] + NAD [mitochondrion]
   Genes: ADH4 [YGL256W]

4506. 2-phenylethanol transport
   2-phenylethanol [mitochondrion] => 2-phenylethanol [cytoplasm]

4507. 2-phenylethanol transport (reversible)
   2-phenylethanol [cytoplasm] => 2-phenylethanol [extracellular]

4508. 2-phenylethanol transport
   2-phenylethanol [extracellular] => 2-phenylethanol [cytoplasm]

4509. 2-phenylethanol transport (reversible)
   2-phenylethanol [cytoplasm] => 2-phenylethanol [mitochondrion]

4510. aldehyde dehydrogenase (2-phenylethanol, NAD), EC 1.1.1.1
   H+ [mitochondrion] + NADH [mitochondrion] + phenylacetaldehyde [mitochondrion] + 0.00681281 prot_P07246 [cytoplasm] => 2-phenylethanol [mitochondrion] + NAD [mitochondrion]
   Genes: ADH3 [YMR083W]

4511. aldehyde dehydrogenase (acetylaldehyde, NAD), EC 1.2.1.5
   acetaldehyde [mitochondrion] + H2O [mitochondrion] + NAD [mitochondrion] + 0.438904 prot_P46367 [cytoplasm] => acetate [mitochondrion] + 2 H+ [mitochondrion] + NADH [mitochondrion]
   Genes: ALD4 [YOR374W]

4512. aldehyde dehydrogenase (indole-3-acetaldehyde, NAD), EC 1.2.1.5
   H2O [mitochondrion] + indol-3-ylacetaldehyde [mitochondrion] + NAD [mitochondrion] + 0.221706 prot_P46367 [cytoplasm] => 2 H+ [mitochondrion] + indole-3-acetate [mitochondrion] + NADH [mitochondrion]
   Genes: ALD4 [YOR374W]

4513. aldehyde dehydrogenase (isoamyl alcohol, NAD), EC 1.1.1.1
   3-methylbutanal [mitochondrion] + H+ [mitochondrion] + NADH [mitochondrion] + 0.0126981 prot_P10127 [cytoplasm] => isoamylol [mitochondrion] + NAD [mitochondrion]
   Genes: ADH4 [YGL256W]

4514. isoamyl alcohol transport (reversible)
   isoamylol [mitochondrion] => isoamylol [cytoplasm]

4515. isoamyl alcohol transport
   isoamylol [cytoplasm] => isoamylol [extracellular]

4516. isoamyl alcohol transport (reversible)
   isoamylol [extracellular] => isoamylol [cytoplasm]

4517. isoamyl alcohol transport
   isoamylol [cytoplasm] => isoamylol [mitochondrion]

4518. aldehyde dehydrogenase (isoamyl alcohol, NAD), EC 1.1.1.1
   3-methylbutanal [mitochondrion] + H+ [mitochondrion] + NADH [mitochondrion] + 0.00681281 prot_P07246 [cytoplasm] => isoamylol [mitochondrion] + NAD [mitochondrion]
   Genes: ADH3 [YMR083W]

4519. aldehyde dehydrogenase (isobutyl alcohol, NAD), EC 1.1.1.1
   H+ [mitochondrion] + isobutyraldehyde [mitochondrion] + NADH [mitochondrion] + 0.0126981 prot_P10127 [cytoplasm] => isobutanol [mitochondrion] + NAD [mitochondrion]
   Genes: ADH4 [YGL256W]

4520. isobutyl alcohol transport (reversible)
   isobutanol [mitochondrion] => isobutanol [cytoplasm]

4521. isobutyl alcohol transport
   isobutanol [cytoplasm] => isobutanol [extracellular]

4522. isobutyl alcohol transport (reversible)
   isobutanol [extracellular] => isobutanol [cytoplasm]

4523. isobutyl alcohol transport
   isobutanol [cytoplasm] => isobutanol [mitochondrion]

4524. aldehyde dehydrogenase (isobutyl alcohol, NAD), EC 1.1.1.1
   H+ [mitochondrion] + isobutyraldehyde [mitochondrion] + NADH [mitochondrion] + 0.00681281 prot_P07246 [cytoplasm] => isobutanol [mitochondrion] + NAD [mitochondrion]
   Genes: ADH3 [YMR083W]

4525. aldehyde dehydrogenase (tryptophol, NAD), EC 1.1.1.1
   H+ [mitochondrion] + indol-3-ylacetaldehyde [mitochondrion] + NADH [mitochondrion] + 0.0126981 prot_P10127 [cytoplasm] => NAD [mitochondrion] + tryptophol [mitochondrion]
   Genes: ADH4 [YGL256W]

4526. tryptophol transport (reversible)
   tryptophol [mitochondrion] => tryptophol [cytoplasm]

4527. tryptophol transport
   tryptophol [cytoplasm] => tryptophol [extracellular]

4528. tryptophol transport (reversible)
   tryptophol [extracellular] => tryptophol [cytoplasm]

4529. tryptophol transport
   tryptophol [cytoplasm] => tryptophol [mitochondrion]

4530. aldehyde dehydrogenase (tryptophol, NAD), EC 1.1.1.1
   H+ [mitochondrion] + indol-3-ylacetaldehyde [mitochondrion] + NADH [mitochondrion] + 0.00681281 prot_P07246 [cytoplasm] => NAD [mitochondrion] + tryptophol [mitochondrion]
   Genes: ADH3 [YMR083W]

4531. alpha,alpha-trehalase, EC 3.2.1.28
   H2O [vacuole] + trehalose [vacuole] + 0.227746 prot_P48016 [cytoplasm] => 2 D-glucose [vacuole]
   Genes: ATH1 [YPR026W]

4532. alpha,alpha-trehalase, EC 3.2.1.28
   H2O [vacuole] + trehalose [vacuole] + 0.149167 prot_P35172 [cytoplasm] => 2 D-glucose [vacuole]
   Genes: NTH2 [YBR001C]

4533. Aminobutyraldehyde dehydrogenase, EC 1.2.1.5
   4-aminobutanal [mitochondrion] + H2O [mitochondrion] + NAD [mitochondrion] + 0.221706 prot_P46367 [cytoplasm] => gamma-aminobutyrate [mitochondrion] + 2 H+ [mitochondrion] + NADH [mitochondrion]
   Genes: ALD4 [YOR374W]

4534. arginyl-tRNA synthetase, EC 6.1.1.19
   ATP [mitochondrion] + L-arginine [mitochondrion] + tRNA(Arg) [mitochondrion] + 0.787329 prot_P38714 [cytoplasm] => AMP [mitochondrion] + Arg-tRNA(Arg) [mitochondrion] + diphosphate [mitochondrion]
   Genes: MSR1 [YHR091C]

4535. asparaginyl-tRNA synthetase, miotchondrial, EC 6.1.1.22
   ATP [mitochondrion] + L-asparagine [mitochondrion] + tRNA(Asn) [mitochondrion] + 1.56174 prot_P25345 [cytoplasm] => AMP [mitochondrion] + Asn-tRNA(Asn) [mitochondrion] + diphosphate [mitochondrion]
   Genes: SLM5 [YCR024C]

4536. C-4 sterol methyl oxidase (4,4-dimethylzymosterol), EC 1.14.13.72
   14-demethyllanosterol [cytoplasm] + 5 H+ [cytoplasm] + 3 oxygen [cytoplasm] + 6 Ferrocytochrome b5 [endoplasmic reticulum membrane] + 0.51177 prot_P53045 [cytoplasm] => 4beta-methylzymosterol-4alpha-carboxylic acid [cytoplasm] + 4 H2O [cytoplasm] + 6 Ferricytochrome b5 [endoplasmic reticulum membrane]
   Genes: ERG25 [YGR060W]

4537. NADH:ferricytochrome-b5 oxidoreductase, EC 1.6.2.2
   NADH [endoplasmic reticulum membrane] + 2 Ferricytochrome b5 [endoplasmic reticulum membrane] + 0.00795303 prot_P38626 [cytoplasm] => H+ [endoplasmic reticulum membrane] + NAD [endoplasmic reticulum membrane] + 2 Ferrocytochrome b5 [endoplasmic reticulum membrane]
   Genes: CBR1 [YIL043C]

4538. NADH:ferricytochrome-b5 oxidoreductase (reversible), EC 1.6.2.2
   H+ [endoplasmic reticulum membrane] + NAD [endoplasmic reticulum membrane] + 2 Ferrocytochrome b5 [endoplasmic reticulum membrane] + 0.0145806 prot_P38626 [cytoplasm] => NADH [endoplasmic reticulum membrane] + 2 Ferricytochrome b5 [endoplasmic reticulum membrane]
   Genes: CBR1 [YIL043C]

4539. NADH:ferricytochrome-b5 oxidoreductase, EC 1.6.2.2
   NADH [endoplasmic reticulum membrane] + 2 Ferricytochrome b5 [endoplasmic reticulum membrane] + 0.00891086 prot_Q12746 [cytoplasm] => H+ [endoplasmic reticulum membrane] + NAD [endoplasmic reticulum membrane] + 2 Ferrocytochrome b5 [endoplasmic reticulum membrane]
   Genes: PGA3 [YML125C]

4540. NADH:ferricytochrome-b5 oxidoreductase (reversible), EC 1.6.2.2
   H+ [endoplasmic reticulum membrane] + NAD [endoplasmic reticulum membrane] + 2 Ferrocytochrome b5 [endoplasmic reticulum membrane] + 0.0163366 prot_Q12746 [cytoplasm] => NADH [endoplasmic reticulum membrane] + 2 Ferricytochrome b5 [endoplasmic reticulum membrane]
   Genes: PGA3 [YML125C]

4541. C-s24 sterol reductase, EC 1.3.1.71
   ergosta-5,7,22,24(28)-tetraen-3beta-ol [endoplasmic reticulum] + H+ [endoplasmic reticulum] + NADPH [endoplasmic reticulum] + 22.5386 prot_P25340 [cytoplasm] => ergosterol [endoplasmic reticulum] + NADP(+) [endoplasmic reticulum]
   Genes: ERG4 [YGL012W]

4542. cis-prenyltransferase step 01, EC 2.5.1.87
   farnesyl diphosphate [lipid particle] + isopentenyl diphosphate [lipid particle] + 69.1666 prot_P35196 [cytoplasm] => diphosphate [lipid particle] + geranylgeranyl diphosphate [lipid particle]
   Genes: RER2 [YBR002C]

4543. cis-prenyltransferase step 02, EC 2.5.1.87
   geranylgeranyl diphosphate [lipid particle] + isopentenyl diphosphate [lipid particle] + 69.1666 prot_P35196 [cytoplasm] => diphosphate [lipid particle] + pentaprenyl diphosphate [lipid particle]
   Genes: RER2 [YBR002C]

4544. cis-prenyltransferase step 03, EC 2.5.1.87
   isopentenyl diphosphate [lipid particle] + pentaprenyl diphosphate [lipid particle] + 69.1666 prot_P35196 [cytoplasm] => diphosphate [lipid particle] + hexaprenyl diphosphate [lipid particle]
   Genes: RER2 [YBR002C]

4545. cis-prenyltransferase step 04, EC 2.5.1.87
   hexaprenyl diphosphate [lipid particle] + isopentenyl diphosphate [lipid particle] + 69.1666 prot_P35196 [cytoplasm] => diphosphate [lipid particle] + heptaprenyl diphosphate [lipid particle]
   Genes: RER2 [YBR002C]

4546. cis-prenyltransferase step 05, EC 2.5.1.87
   heptaprenyl diphosphate [lipid particle] + isopentenyl diphosphate [lipid particle] + 69.1666 prot_P35196 [cytoplasm] => diphosphate [lipid particle] + octaprenyl diphosphate [lipid particle]
   Genes: RER2 [YBR002C]

4547. cis-prenyltransferase step 06, EC 2.5.1.87
   isopentenyl diphosphate [lipid particle] + octaprenyl diphosphate [lipid particle] + 69.9622 prot_P35196 [cytoplasm] => diphosphate [lipid particle] + nonaprenyl diphosphate [lipid particle]
   Genes: RER2 [YBR002C]

4548. cis-prenyltransferase step 07, EC 2.5.1.87
   isopentenyl diphosphate [lipid particle] + nonaprenyl diphosphate [lipid particle] + 69.9622 prot_P35196 [cytoplasm] => decaprenyl diphosphate [lipid particle] + diphosphate [lipid particle]
   Genes: RER2 [YBR002C]

4549. cis-prenyltransferase step 08, EC 2.5.1.87
   decaprenyl diphosphate [lipid particle] + isopentenyl diphosphate [lipid particle] + 69.9622 prot_P35196 [cytoplasm] => diphosphate [lipid particle] + undecaprenyl diphosphate [lipid particle]
   Genes: RER2 [YBR002C]

4550. cis-prenyltransferase step 09, EC 2.5.1.87
   isopentenyl diphosphate [lipid particle] + undecaprenyl diphosphate [lipid particle] + 69.9622 prot_P35196 [cytoplasm] => diphosphate [lipid particle] + dodecaprenyl diphosphate [lipid particle]
   Genes: RER2 [YBR002C]

4551. cis-prenyltransferase step 10, EC 2.5.1.87
   dodecaprenyl diphosphate [lipid particle] + isopentenyl diphosphate [lipid particle] + 69.9622 prot_P35196 [cytoplasm] => diphosphate [lipid particle] + tridecaprenyl diphosphate [lipid particle]
   Genes: RER2 [YBR002C]

4552. cis-prenyltransferase step 11, EC 2.5.1.87
   isopentenyl diphosphate [lipid particle] + tridecaprenyl diphosphate [lipid particle] + 69.9622 prot_P35196 [cytoplasm] => diphosphate [lipid particle] + tetradecaprenyl diphosphate [lipid particle]
   Genes: RER2 [YBR002C]

4553. cis-prenyltransferase step 12, EC 2.5.1.87
   isopentenyl diphosphate [lipid particle] + tetradecaprenyl diphosphate [lipid particle] + 69.9622 prot_P35196 [cytoplasm] => diphosphate [lipid particle] + pentadecaprenyl diphosphate [lipid particle]
   Genes: RER2 [YBR002C]

4554. cis-prenyltransferase step 13, EC 2.5.1.87
   isopentenyl diphosphate [lipid particle] + pentadecaprenyl diphosphate [lipid particle] + 69.9622 prot_P35196 [cytoplasm] => diphosphate [lipid particle] + hexadecaprenyl diphosphate [lipid particle]
   Genes: RER2 [YBR002C]

4555. cis-prenyltransferase step 14, EC 2.5.1.87
   hexadecaprenyl diphosphate [lipid particle] + isopentenyl diphosphate [lipid particle] + 69.9622 prot_P35196 [cytoplasm] => diphosphate [lipid particle] + heptadecaprenyl diphosphate [lipid particle]
   Genes: RER2 [YBR002C]

4556. cis-prenyltransferase step 14 (reversible), EC 2.5.1.87
   diphosphate [lipid particle] + heptadecaprenyl diphosphate [lipid particle] + 361.978 prot_P35196 [cytoplasm] => hexadecaprenyl diphosphate [lipid particle] + isopentenyl diphosphate [lipid particle]
   Genes: RER2 [YBR002C]

4557. cis-prenyltransferase step 14, EC 2.5.1.87
   hexadecaprenyl diphosphate [lipid particle] + isopentenyl diphosphate [lipid particle] + 42.0299 prot_Q03175 [cytoplasm] => diphosphate [lipid particle] + heptadecaprenyl diphosphate [lipid particle]
   Genes: SRT1 [YMR101C]

4558. cis-prenyltransferase step 14 (reversible), EC 2.5.1.87
   diphosphate [lipid particle] + heptadecaprenyl diphosphate [lipid particle] + 182.177 prot_Q03175 [cytoplasm] => hexadecaprenyl diphosphate [lipid particle] + isopentenyl diphosphate [lipid particle]
   Genes: SRT1 [YMR101C]

4559. cis-prenyltransferase step 01, EC 2.5.1.87
   farnesyl diphosphate [lipid particle] + isopentenyl diphosphate [lipid particle] + 41.9531 prot_Q03175 [cytoplasm] => diphosphate [lipid particle] + geranylgeranyl diphosphate [lipid particle]
   Genes: SRT1 [YMR101C]

4560. cis-prenyltransferase step 02, EC 2.5.1.87
   geranylgeranyl diphosphate [lipid particle] + isopentenyl diphosphate [lipid particle] + 41.9531 prot_Q03175 [cytoplasm] => diphosphate [lipid particle] + pentaprenyl diphosphate [lipid particle]
   Genes: SRT1 [YMR101C]

4561. cis-prenyltransferase step 03, EC 2.5.1.87
   isopentenyl diphosphate [lipid particle] + pentaprenyl diphosphate [lipid particle] + 41.9531 prot_Q03175 [cytoplasm] => diphosphate [lipid particle] + hexaprenyl diphosphate [lipid particle]
   Genes: SRT1 [YMR101C]

4562. cis-prenyltransferase step 04, EC 2.5.1.87
   hexaprenyl diphosphate [lipid particle] + isopentenyl diphosphate [lipid particle] + 41.9531 prot_Q03175 [cytoplasm] => diphosphate [lipid particle] + heptaprenyl diphosphate [lipid particle]
   Genes: SRT1 [YMR101C]

4563. cis-prenyltransferase step 05, EC 2.5.1.87
   heptaprenyl diphosphate [lipid particle] + isopentenyl diphosphate [lipid particle] + 42.0299 prot_Q03175 [cytoplasm] => diphosphate [lipid particle] + octaprenyl diphosphate [lipid particle]
   Genes: SRT1 [YMR101C]

4564. cis-prenyltransferase step 06, EC 2.5.1.87
   isopentenyl diphosphate [lipid particle] + octaprenyl diphosphate [lipid particle] + 42.0299 prot_Q03175 [cytoplasm] => diphosphate [lipid particle] + nonaprenyl diphosphate [lipid particle]
   Genes: SRT1 [YMR101C]

4565. cis-prenyltransferase step 07, EC 2.5.1.87
   isopentenyl diphosphate [lipid particle] + nonaprenyl diphosphate [lipid particle] + 42.0299 prot_Q03175 [cytoplasm] => decaprenyl diphosphate [lipid particle] + diphosphate [lipid particle]
   Genes: SRT1 [YMR101C]

4566. cis-prenyltransferase step 08, EC 2.5.1.87
   decaprenyl diphosphate [lipid particle] + isopentenyl diphosphate [lipid particle] + 42.0299 prot_Q03175 [cytoplasm] => diphosphate [lipid particle] + undecaprenyl diphosphate [lipid particle]
   Genes: SRT1 [YMR101C]

4567. cis-prenyltransferase step 09, EC 2.5.1.87
   isopentenyl diphosphate [lipid particle] + undecaprenyl diphosphate [lipid particle] + 42.0299 prot_Q03175 [cytoplasm] => diphosphate [lipid particle] + dodecaprenyl diphosphate [lipid particle]
   Genes: SRT1 [YMR101C]

4568. cis-prenyltransferase step 10, EC 2.5.1.87
   dodecaprenyl diphosphate [lipid particle] + isopentenyl diphosphate [lipid particle] + 42.0299 prot_Q03175 [cytoplasm] => diphosphate [lipid particle] + tridecaprenyl diphosphate [lipid particle]
   Genes: SRT1 [YMR101C]

4569. cis-prenyltransferase step 11, EC 2.5.1.87
   isopentenyl diphosphate [lipid particle] + tridecaprenyl diphosphate [lipid particle] + 42.0299 prot_Q03175 [cytoplasm] => diphosphate [lipid particle] + tetradecaprenyl diphosphate [lipid particle]
   Genes: SRT1 [YMR101C]

4570. cis-prenyltransferase step 12, EC 2.5.1.87
   isopentenyl diphosphate [lipid particle] + tetradecaprenyl diphosphate [lipid particle] + 42.0299 prot_Q03175 [cytoplasm] => diphosphate [lipid particle] + pentadecaprenyl diphosphate [lipid particle]
   Genes: SRT1 [YMR101C]

4571. cis-prenyltransferase step 13, EC 2.5.1.87
   isopentenyl diphosphate [lipid particle] + pentadecaprenyl diphosphate [lipid particle] + 42.0299 prot_Q03175 [cytoplasm] => diphosphate [lipid particle] + hexadecaprenyl diphosphate [lipid particle]
   Genes: SRT1 [YMR101C]

4572. cis-prenyltransferase step 15, EC 2.5.1.87
   heptadecaprenyl diphosphate [lipid particle] + isopentenyl diphosphate [lipid particle] + 69.9622 prot_P35196 [cytoplasm] => diphosphate [lipid particle] + octadecaprenyl diphosphate [lipid particle]
   Genes: RER2 [YBR002C]

4573. cis-prenyltransferase step 15 (reversible), EC 2.5.1.87
   diphosphate [lipid particle] + octadecaprenyl diphosphate [lipid particle] + 366.373 prot_P35196 [cytoplasm] => heptadecaprenyl diphosphate [lipid particle] + isopentenyl diphosphate [lipid particle]
   Genes: RER2 [YBR002C]

4574. cis-prenyltransferase step 15, EC 2.5.1.87
   heptadecaprenyl diphosphate [lipid particle] + isopentenyl diphosphate [lipid particle] + 42.0299 prot_Q03175 [cytoplasm] => diphosphate [lipid particle] + octadecaprenyl diphosphate [lipid particle]
   Genes: SRT1 [YMR101C]

4575. cis-prenyltransferase step 15 (reversible), EC 2.5.1.87
   diphosphate [lipid particle] + octadecaprenyl diphosphate [lipid particle] + 183.85 prot_Q03175 [cytoplasm] => heptadecaprenyl diphosphate [lipid particle] + isopentenyl diphosphate [lipid particle]
   Genes: SRT1 [YMR101C]

4576. cis-prenyltransferase step 16, EC 2.5.1.87
   isopentenyl diphosphate [lipid particle] + octadecaprenyl diphosphate [lipid particle] + 69.9622 prot_P35196 [cytoplasm] => diphosphate [lipid particle] + nonadecaprenyl diphosphate [lipid particle]
   Genes: RER2 [YBR002C]

4577. cis-prenyltransferase step 17, EC 2.5.1.87
   isopentenyl diphosphate [lipid particle] + nonadecaprenyl diphosphate [lipid particle] + 69.9622 prot_P35196 [cytoplasm] => diphosphate [lipid particle] + icosaprenyl diphosphate [lipid particle]
   Genes: RER2 [YBR002C]

4578. cis-prenyltransferase step 18, EC 2.5.1.87
   icosaprenyl diphosphate [lipid particle] + isopentenyl diphosphate [lipid particle] + 69.2831 prot_P35196 [cytoplasm] => diphosphate [lipid particle] + henicosaprenyl diphosphate [lipid particle]
   Genes: RER2 [YBR002C]

4579. cis-prenyltransferase step 19, EC 2.5.1.87
   henicosaprenyl diphosphate [lipid particle] + isopentenyl diphosphate [lipid particle] + 69.2831 prot_P35196 [cytoplasm] => diphosphate [lipid particle] + docosaprenyl diphosphate [lipid particle]
   Genes: RER2 [YBR002C]

4580. cis-prenyltransferase step 19, EC 2.5.1.87
   henicosaprenyl diphosphate [lipid particle] + isopentenyl diphosphate [lipid particle] + 41.9728 prot_Q03175 [cytoplasm] => diphosphate [lipid particle] + docosaprenyl diphosphate [lipid particle]
   Genes: SRT1 [YMR101C]

4581. cis-prenyltransferase step 18, EC 2.5.1.87
   icosaprenyl diphosphate [lipid particle] + isopentenyl diphosphate [lipid particle] + 41.9728 prot_Q03175 [cytoplasm] => diphosphate [lipid particle] + henicosaprenyl diphosphate [lipid particle]
   Genes: SRT1 [YMR101C]

4582. cis-prenyltransferase step 17, EC 2.5.1.87
   isopentenyl diphosphate [lipid particle] + nonadecaprenyl diphosphate [lipid particle] + 41.9728 prot_Q03175 [cytoplasm] => diphosphate [lipid particle] + icosaprenyl diphosphate [lipid particle]
   Genes: SRT1 [YMR101C]

4583. cis-prenyltransferase step 16, EC 2.5.1.87
   isopentenyl diphosphate [lipid particle] + octadecaprenyl diphosphate [lipid particle] + 42.0299 prot_Q03175 [cytoplasm] => diphosphate [lipid particle] + nonadecaprenyl diphosphate [lipid particle]
   Genes: SRT1 [YMR101C]

4584. deoxyhypusine synthase, cytosolic/mitochondrial, EC 2.5.1.46
   H2O [cytoplasm] + spermidine [cytoplasm] + ubiquinone-6 [mitochondrion] + 794.296 prot_P38791 [cytoplasm] => 4-aminobutanal [cytoplasm] + trimethylenediamine [cytoplasm] + ubiquinol-6 [mitochondrion]
   Genes: DYS1 [YHR068W]

4585. 4-aminobutanal transport
   4-aminobutanal [cytoplasm] => 4-aminobutanal [mitochondrion]

4586. 4-aminobutanal transport (reversible)
   4-aminobutanal [mitochondrion] => 4-aminobutanal [cytoplasm]

4587. dihydrofolate reductase, EC 1.5.1.3
   dihydrofolic acid [mitochondrion] + H+ [mitochondrion] + NADPH [mitochondrion] + 0.0309136 prot_P07807 [cytoplasm] => NADP(+) [mitochondrion] + THF [mitochondrion]
   Genes: DFR1 [YOR236W]

4588. dihydroneopterin aldolase, EC 2.5.1.15, 2.7.6.3, 4.1.2.25
   7,8-dihydroneopterin [mitochondrion] + 315.447 prot_P53848 [cytoplasm] => 2-amino-6-(hydroxymethyl)-7,8-dihydropteridin-4-ol [mitochondrion] + glycolaldehyde [mitochondrion]
   Genes: FOL1 [YNL256W]

4589. dihydropteroate synthase, EC 2.5.1.15, 2.7.6.3, 4.1.2.25
   2-amino-6-(hydroxymethyl)-7,8-dihydropteridin-4-ol [mitochondrion] + 4-aminobenzoate [mitochondrion] + 237.309 prot_P53848 [cytoplasm] => 7,8-dihydropteroate [mitochondrion] + H2O [mitochondrion]
   Genes: FOL1 [YNL256W]

4590. glycoaldehyde transport (reversible)
   glycolaldehyde [mitochondrion] => glycolaldehyde [cytoplasm]

4591. glycoaldehyde transport
   glycolaldehyde [cytoplasm] => glycolaldehyde [mitochondrion]

4592. glycoaldehyde transport (reversible)
   glycolaldehyde [cytoplasm] => glycolaldehyde [extracellular]

4593. glycoaldehyde transport
   glycolaldehyde [extracellular] => glycolaldehyde [cytoplasm]

4594. histidyl-tRNA synthetase, EC 6.1.1.21
   ATP [mitochondrion] + L-histidine [mitochondrion] + tRNA(His) [mitochondrion] + 0.41634 prot_P07263 [cytoplasm] => AMP [mitochondrion] + diphosphate [mitochondrion] + His-tRNA(His) [mitochondrion]
   Genes: HTS1 [YPR033C]

4595. hydrogen peroxide reductase (thioredoxin), EC 1.11.1.15
   H+ [mitochondrion] + hydrogen peroxide [mitochondrion] + TRX1 [mitochondrion] + 0.00856148 prot_P34227 [cytoplasm] + 0.00418902 prot_P25372 [cytoplasm] => 2 H2O [mitochondrion] + TRX1 disulphide [mitochondrion]
   Genes: PRX1 [YBL064C] and TRX3 [YCR083W]

4596. thioredoxin reductase (NADPH), EC 1.8.1.7, 1.8.1.9
   NADPH [mitochondrion] + TRX1 disulphide [mitochondrion] + 0.00445432 prot_P25372 [cytoplasm] + 0.0114466 prot_P38816 [cytoplasm] => NADP(+) [mitochondrion] + TRX1 [mitochondrion]
   Genes: TRX3 [YCR083W] and TRR2 [YHR106W]

4597. thioredoxin reductase (NADPH), EC 1.8.1.7, 1.8.1.9
   NADPH [mitochondrion] + TRX1 disulphide [mitochondrion] + 0.00445432 prot_P25372 [cytoplasm] + 0.0164941 prot_P41921 [cytoplasm] => NADP(+) [mitochondrion] + TRX1 [mitochondrion]
   Genes: TRX3 [YCR083W] and GLR1 [YPL091W]

4598. hydrogen peroxide reductase (thioredoxin), EC 1.11.1.15
   H+ [peroxisome] + hydrogen peroxide [peroxisome] + TRX1 [peroxisome] + 0.00325206 prot_P22803 [cytoplasm] + 0.0055483 prot_P38013 [cytoplasm] => 2 H2O [peroxisome] + TRX1 disulphide [peroxisome]
   Genes: TRX2 [YGR209C] and AHP1 [YLR109W]

4599. hydrogen peroxide reductase (thioredoxin), EC 1.11.1.15
   H+ [peroxisome] + hydrogen peroxide [peroxisome] + TRX1 [peroxisome] + 0.00326106 prot_P22217 [cytoplasm] + 0.0055483 prot_P38013 [cytoplasm] => 2 H2O [peroxisome] + TRX1 disulphide [peroxisome]
   Genes: TRX1 [YLR043C] and AHP1 [YLR109W]

4600. hydroxybenzoate octaprenyltransferase, EC 2.5.1.39
   4-hydroxybenzoate [mitochondrion] + hexaprenyl diphosphate [mitochondrion] + 1501.41 prot_P32378 [cytoplasm] => 3-hexaprenyl-4-hydroxybenzoic acid [mitochondrion] + diphosphate [mitochondrion]
   Genes: COQ2 [YNR041C]

4601. 3-octaprenyl-4-hydroxybenzoate transport (reversible)
   3-hexaprenyl-4-hydroxybenzoic acid [mitochondrion] => 3-hexaprenyl-4-hydroxybenzoic acid [cytoplasm]

4602. 3-octaprenyl-4-hydroxybenzoate transport
   3-hexaprenyl-4-hydroxybenzoic acid [cytoplasm] => 3-hexaprenyl-4-hydroxybenzoic acid [mitochondrion]

4603. itaconate-CoA ligase (ADP-forming), EC 6.2.1.5
   ATP [mitochondrion] + CoA [mitochondrion] + itaconate [mitochondrion] + 0.221566 prot_P53312 [cytoplasm] + 0.165495 prot_P53598 [cytoplasm] => ADP [mitochondrion] + itaconyl-CoA [mitochondrion] + phosphate [mitochondrion]
   Genes: LSC2 [YGR244C] and LSC1 [YOR142W]

4604. itaconate-CoA ligase (ADP-forming) (reversible), EC 6.2.1.5
   ADP [mitochondrion] + itaconyl-CoA [mitochondrion] + phosphate [mitochondrion] + 0.592184 prot_P53312 [cytoplasm] + 0.442323 prot_P53598 [cytoplasm] => ATP [mitochondrion] + CoA [mitochondrion] + itaconate [mitochondrion]
   Genes: LSC2 [YGR244C] and LSC1 [YOR142W]

4605. L-1-pyrroline-3-hydroxy-5-carboxylate dehydrogenase, EC 1.2.1.88
   1-pyrroline-3-hydroxy-5-carboxylic acid [mitochondrion] + 2 H2O [mitochondrion] + NAD [mitochondrion] + 11.9324 prot_P07275 [cytoplasm] => erythro-4-hydroxy-L-glutamic acid [mitochondrion] + H+ [mitochondrion] + NADH [mitochondrion]
   Genes: PUT2 [YHR037W]

4606. L-1-pyrroline-3-hydroxy-5-carboxylate dehydrogenase (reversible), EC 1.2.1.88
   erythro-4-hydroxy-L-glutamic acid [mitochondrion] + H+ [mitochondrion] + NADH [mitochondrion] + 11.9324 prot_P07275 [cytoplasm] => 1-pyrroline-3-hydroxy-5-carboxylic acid [mitochondrion] + 2 H2O [mitochondrion] + NAD [mitochondrion]
   Genes: PUT2 [YHR037W]

4607. L-4-hydroxyglutamate semialdehyde dehydrogenase (reversible), EC 1.2.1.88
   erythro-4-hydroxy-L-glutamic acid [mitochondrion] + 2 H+ [mitochondrion] + NADH [mitochondrion] + 11.9324 prot_P07275 [cytoplasm] => H2O [mitochondrion] + L-4-hydroxyglutamic semialdehyde [mitochondrion] + NAD [mitochondrion]
   Genes: PUT2 [YHR037W]

4608. L-4-hydroxyglutamate semialdehyde dehydrogenase, EC 1.2.1.88
   H2O [mitochondrion] + L-4-hydroxyglutamic semialdehyde [mitochondrion] + NAD [mitochondrion] + 11.9324 prot_P07275 [cytoplasm] => erythro-4-hydroxy-L-glutamic acid [mitochondrion] + 2 H+ [mitochondrion] + NADH [mitochondrion]
   Genes: PUT2 [YHR037W]

4609. L-erythro-4-hydroxyglutamate transport (reversible)
   erythro-4-hydroxy-L-glutamic acid [mitochondrion] => erythro-4-hydroxy-L-glutamic acid [cytoplasm]

4610. L-erythro-4-hydroxyglutamate transport
   erythro-4-hydroxy-L-glutamic acid [cytoplasm] => erythro-4-hydroxy-L-glutamic acid [mitochondrion]

4611. L-erythro-4-hydroxyglutamate transport
   erythro-4-hydroxy-L-glutamic acid [cytoplasm] => erythro-4-hydroxy-L-glutamic acid [peroxisome]

4612. L-erythro-4-hydroxyglutamate transport (reversible)
   erythro-4-hydroxy-L-glutamic acid [peroxisome] => erythro-4-hydroxy-L-glutamic acid [cytoplasm]

4613. L-asparaginase, EC 3.5.1.1
   H2O [extracellular] + L-asparagine [extracellular] + 0.00187841 prot_P0CZ17 [cytoplasm] => ammonium [extracellular] + L-aspartate [extracellular]
   Genes: ASP3-1 [YLR155C]

4614. L-asparaginase, EC 3.5.1.1
   H2O [extracellular] + L-asparagine [extracellular] + 0.00187841 prot_P0CX77 [cytoplasm] => ammonium [extracellular] + L-aspartate [extracellular]
   Genes: ASP3-2 [YLR157C]

4615. L-asparaginase, EC 3.5.1.1
   H2O [extracellular] + L-asparagine [extracellular] + 0.00187841 prot_P0CX78 [cytoplasm] => ammonium [extracellular] + L-aspartate [extracellular]
   Genes: ASP3-3 [YLR158C]

4616. L-asparaginase, EC 3.5.1.1
   H2O [extracellular] + L-asparagine [extracellular] + 0.00187841 prot_P0CX79 [cytoplasm] => ammonium [extracellular] + L-aspartate [extracellular]
   Genes: ASP3-4 [YLR160C]

4617. L-threonine deaminase, EC 4.3.1.19
   L-threonine [mitochondrion] + 0.0617799 prot_P00927 [cytoplasm] => 2-oxobutanoate [mitochondrion] + ammonium [mitochondrion]
   Genes: ILV1 [YER086W]

4618. 2-oxobutanoate transporter (reversible)
   2-oxobutanoate [mitochondrion] + 1.47462 prot_P53943 [cytoplasm] => 2-oxobutanoate [cytoplasm]
   Genes: AQR1 [YNL065W]

4619. 2-oxobutanoate transporter
   2-oxobutanoate [cytoplasm] + 1.47462 prot_P53943 [cytoplasm] => 2-oxobutanoate [mitochondrion]
   Genes: AQR1 [YNL065W]

4620. 2-oxobutanoate transporter (reversible)
   2-oxobutanoate [mitochondrion] + 1.56676 prot_P36035 [cytoplasm] => 2-oxobutanoate [cytoplasm]
   Genes: JEN1 [YKL217W]

4621. 2-oxobutanoate transporter
   2-oxobutanoate [cytoplasm] + 1.56676 prot_P36035 [cytoplasm] => 2-oxobutanoate [mitochondrion]
   Genes: JEN1 [YKL217W]

4622. leukotriene A4 hydrolase, EC 3.3.2.6
   H2O [nucleus] + leukotriene A4 [nucleus] + 1.069 prot_Q10740 [cytoplasm] => (5S,6S)-di-HETE [nucleus]
   Genes: LAP2 [YNL045W]

4623. leukotriene A4 hydrolase (reversible), EC 3.3.2.6
   (5S,6S)-di-HETE [nucleus] + 4.1321 prot_Q10740 [cytoplasm] => H2O [nucleus] + leukotriene A4 [nucleus]
   Genes: LAP2 [YNL045W]

4624. leukotriene A4 hydrolase, EC 3.3.2.6
   H2O [nucleus] + leukotriene A4 [nucleus] + 1.069 prot_Q10740 [cytoplasm] => Delta(6)-trans,Delta(8)-cis-leukotriene B4 [nucleus]
   Genes: LAP2 [YNL045W]

4625. leukotriene A4 hydrolase (reversible), EC 3.3.2.6
   Delta(6)-trans,Delta(8)-cis-leukotriene B4 [nucleus] + 4.1321 prot_Q10740 [cytoplasm] => H2O [nucleus] + leukotriene A4 [nucleus]
   Genes: LAP2 [YNL045W]

4626. leukotriene A4 hydrolase, EC 3.3.2.6
   H2O [nucleus] + leukotriene A4 [nucleus] + 1.069 prot_Q10740 [cytoplasm] => leukotriene B4 [nucleus]
   Genes: LAP2 [YNL045W]

4627. leukotriene A4 hydrolase (reversible), EC 3.3.2.6
   leukotriene B4 [nucleus] + 4.1321 prot_Q10740 [cytoplasm] => H2O [nucleus] + leukotriene A4 [nucleus]
   Genes: LAP2 [YNL045W]

4628. lysyl-tRNA synthetase, EC 6.1.1.6
   ATP [mitochondrion] + L-lysine [mitochondrion] + tRNA(Lys) [mitochondrion] + 0.401945 prot_P32048 [cytoplasm] => AMP [mitochondrion] + diphosphate [mitochondrion] + Lys-tRNA(Lys) [mitochondrion]
   Genes: MSK1 [YNL073W]

4629. nicotinate-nucleotide diphosphorylase (carboxylating), EC 2.4.2.19
   2 H+ [mitochondrion] + PRPP [mitochondrion] + quinolinate [mitochondrion] + 1.49838 prot_P43619 [cytoplasm] => CO2 [mitochondrion] + diphosphate [mitochondrion] + nicotinic acid D-ribonucleotide [mitochondrion]
   Genes: BNA6 [YFR047C]

4630. phenylalanyl-tRNA synthetase, EC 6.1.1.20
   ATP [mitochondrion] + L-phenylalanine [mitochondrion] + tRNA(Phe) [mitochondrion] + 0.0252575 prot_P08425 [cytoplasm] => AMP [mitochondrion] + diphosphate [mitochondrion] + Phe-tRNA(Phe) [mitochondrion]
   Genes: MSF1 [YPR047W]

4631. proline oxidase (NAD), EC 1.5.5.2
   FAD [mitochondrion] + L-proline [mitochondrion] + 0.441716 prot_P09368 [cytoplasm] => 1-pyrroline-5-carboxylate [mitochondrion] + FADH2 [mitochondrion]
   Genes: PUT1 [YLR142W]

4632. protoporphyrinogen oxidase, EC 1.3.3.4
   3 oxygen [mitochondrion] + 2 protoporphyrinogen [mitochondrion] + 7.57268 prot_P40012 [cytoplasm] => 6 H2O [mitochondrion] + 2 protoporphyrin [mitochondrion]
   Genes: HEM14 [YER014W]

4633. squalene epoxidase (NAD), EC 1.14.14.17
   H+ [endoplasmic reticulum] + NADH [endoplasmic reticulum] + oxygen [endoplasmic reticulum] + squalene [endoplasmic reticulum] + 201.484 prot_P32476 [cytoplasm] => (S)-2,3-epoxysqualene [endoplasmic reticulum] + H2O [endoplasmic reticulum] + NAD [endoplasmic reticulum]
   Genes: ERG1 [YGR175C]

4634. squalene-2,3-epoxide transport
   (S)-2,3-epoxysqualene [endoplasmic reticulum] => (S)-2,3-epoxysqualene [cytoplasm]

4635. squalene-2,3-epoxide transport (reversible)
   (S)-2,3-epoxysqualene [cytoplasm] => (S)-2,3-epoxysqualene [endoplasmic reticulum]

4636. squalene epoxidase (NADP), EC 1.14.14.17
   H+ [endoplasmic reticulum] + NADPH [endoplasmic reticulum] + oxygen [endoplasmic reticulum] + squalene [endoplasmic reticulum] + 201.484 prot_P32476 [cytoplasm] => (S)-2,3-epoxysqualene [endoplasmic reticulum] + H2O [endoplasmic reticulum] + NADP(+) [endoplasmic reticulum]
   Genes: ERG1 [YGR175C]

4637. threonyl-tRNA synthetase, EC 6.1.1.3
   ATP [mitochondrion] + L-threonine [mitochondrion] + tRNA(Thr) [mitochondrion] + 4.52577 prot_P07236 [cytoplasm] => AMP [mitochondrion] + diphosphate [mitochondrion] + Thr-tRNA(Thr) [mitochondrion]
   Genes: MST1 [YKL194C]

4638. trans-pentaprenyltranstransferase, EC 2.5.1.-
   isopentenyl diphosphate [mitochondrion] + pentaprenyl diphosphate [mitochondrion] + 15.7955 prot_P18900 [cytoplasm] => diphosphate [mitochondrion] + hexaprenyl diphosphate [mitochondrion]
   Genes: COQ1 [YBR003W]

4639. tryptophanyl-tRNA synthetase, EC 6.1.1.2
   ATP [mitochondrion] + L-tryptophan [mitochondrion] + tRNA(Trp) [mitochondrion] + 0.487698 prot_P04803 [cytoplasm] => AMP [mitochondrion] + diphosphate [mitochondrion] + Trp-tRNA(Trp) [mitochondrion]
   Genes: MSW1 [YDR268W]